Energy Metabolism in an organism or community that the file does not name
Subsystem of gapfilled (petemeng/metagenomics-best-practices), a genome-scale metabolic model of an organism or community that the file does not name. It holds 3 reactions and 3 genes.
The model file names no subsystems; reactions are grouped by the subsystem or pathway that their identifiers have in BiGG, VMH, KEGG or MetaCyc, so a group may be only a fragment of its pathway.

- 2 Ferrocytochrome C [cytosol] + 4 H+ [cytosol] + 0.5 O2 [cytosol] -> 2 Ferricytochrome c [cytosol] + H2O [cytosol] + 2 H+ [periplasm]. Cytochrome-c oxidase (2 protons translocated) periplasm (EC 1.9.3.1), encoded by SGB_002__k141_21507_26 and SGB_002__k141_21507_27.
- Ferricytochrome c + Ferrocytochrome c C42H53FeN8O6S2 <-> Ferricytochrome b + Ferrocytochrome C in the cytosol. Cytochrome b Cytochrome c electron transfer, encoded by SGB_002__k141_10972_30.
- 2 Ferricytochrome b [cytosol] + Menaquinol 8 [cytosol] -> 2 Ferrocytochrome c C42H53FeN8O6S2 [cytosol] + 2 H+ [periplasm] + Menaquinone 8 [cytosol]. Cytochrome b Menaquinone oxidoreductase, no gene assigned.

Genes: SGB_002__k141_21507_26, SGB_002__k141_21507_27, SGB_002__k141_10972_30